One subsystem of 1450520.3 (emmamglass/ProbioticsAndWomensHealth), a genome-scale metabolic model of Corynebacterium diphtheriae bv. mitis str. ISS 3319: 6 reactions and 7 genes.
The model file names no subsystems; reactions are grouped by the subsystem or pathway that their identifiers have in BiGG, VMH, KEGG or MetaCyc, so a group may be only a fragment of its pathway.
Identifiers like lacs:H4075_16130 are KEGG genes, often of other species, which seem to stand in for this genome's matching genes.

reaction | equation | compartment | EC | gene rule | PMID
Coenzyme B:coenzyme M:methanophenazine oxidoreductase | CoM-S-S-CoB + Dihydromethanophenazine <=> HTP + Methanophenazine + CoM | cytosol | 1.8.98.1 | lacs:H4075_16130 or mhz:Metho_1043 | -
Fructose-Bisphosphate Aldolase, Putative | Glycerone-phosphate + Glyceraldehyde3-phosphate <=> D-fructose-1,6-bisphosphate | cytosol | 4.1.2.13 | cds:CDC7B_2068 | -
Fructose-1,6-Bisphosphatase, Putative / D-Fructose-1,6-Bisphosphate 1-Phosphohydrolase, Putative / Fbpase, Putative | D-fructose-1,6-bisphosphate + H2O <=> Phosphate + D-fructose-6-phosphate | cytosol | 3.1.3.11 | cds:CDC7B_0854 | -
Phosphofructokinase | ATP + D-fructose-6-phosphate <=> ADP + H+ + D-fructose-1,6-bisphosphate | cytosol | 2.7.1.11 | cds:CDC7B_1008 | -
5,10-methylenetetrahydromethanopterin:glycine hydroxymethyltransferase | H4MPT + L-Serine <=> 5,10-Methylenetetrahydromethanopterin + H2O + Glycine | cytosol | 2.1.2.-, 2.1.2.1 | cds:CDC7B_0847 | -
Hydrogen:Coenzyme F420 Oxidoreductase | Coenzyme F420 + H+ + H2 <=> Reduced coenzyme F420 | cytosol | 1.12.98.1 | metf:CFE53_03465 | -

Subsystem: Methane metabolism